Terpenoid backbone biosynthesis in an organism or community that the file does not name
Subsystem of AB141P03 (joshamilton/Hamilton_acI_2017), a genome-scale metabolic model of an organism or community that the file does not name. It holds 7 reactions and 3 genes.
The model file names no subsystems; reactions are grouped by the subsystem or pathway that their identifiers have in BiGG, VMH, KEGG or MetaCyc, so a group may be only a fragment of its pathway.

1. ATP: 4-(Cytidine 5'-diphospho)-2-C-methyl-D-erythritol (rxn03908_c), EC 2.7.1.148
   4--cytidine5-diphospho-2-C-methyl-D-erythritol <-> 2-phospho-4--cytidine5-diphospho-2-C-methyl-D-erythritol  (cytosol)
   Genes: AB141P03_CDS_723

2. isopentenyl-diphosphate:NAD(P)+ oxidoreductase (rxn04113_c), EC 1.17.1.2
   1-Hydroxy-2-methyl-2-butenyl 4-diphosphate -> Isopentenyldiphosphate  (cytosol)
   Genes: AB141P03_CDS_751

3. trans,trans-Farnesyl-diphosphate:isopentenyl-diphosphate (rxn01486_c), EC 2.5.1.29
   Isopentenyldiphosphate + Farnesyldiphosphate -> Geranylgeranyl diphosphate  (cytosol)
   Genes: AB141P03_CDS_1046

4. Geranyl-diphosphate:isopentenyl-diphosphate geranyltrans-transferase (rxn01466_c), EC 2.5.1.10
   Isopentenyldiphosphate + Geranyldiphosphate -> Farnesyldiphosphate  (cytosol)
   Genes: AB141P03_CDS_1046

5. dimethyallyl diphosphate:NADP+ oxidoreductase (rxn04996_c), EC 1.17.1.2
   1-Hydroxy-2-methyl-2-butenyl 4-diphosphate -> DMAPP  (cytosol)
   Genes: AB141P03_CDS_751

6. 1-hydroxy-2-methyl-2-(E)-butenyl 4-diphosphate reductase (ipdp) (rxn08756_c), EC 1.17.1.2
   1-Hydroxy-2-methyl-2-butenyl 4-diphosphate -> Isopentenyldiphosphate  (cytosol)
   Genes: AB141P03_CDS_751

7. 1-hydroxy-2-methyl-2-(E)-butenyl 4-diphosphate reductase (dmpp) (rxn08352_c), EC 1.17.1.2
   1-Hydroxy-2-methyl-2-butenyl 4-diphosphate -> DMAPP  (cytosol)
   Genes: AB141P03_CDS_751